L-histidine biosynthesis in an organism or community that the file does not name
Subsystem of SRR22360822_bin.23 (ParkinsonLab/Chicken_microbiome), a genome-scale metabolic model of an organism or community that the file does not name. It holds 8 reactions and 6 genes.

- ATP + PRPP => PPi + H+ + Phosphoribosyl-ATP in the cytosol. 1-(5-phospho-D-ribosyl)-ATP:diphosphate phospho-alpha-D-ribosyl-transferase (EC 2.4.2.17), encoded by k141_8670_6052_6660. KEGG R01071; MetaNetX MNXR96132.
- H2O + L-histidinol-phosphate => Phosphate + L-Histidinol in the cytosol. L-Histidinol-phosphate phosphohydrolase (EC 3.1.3.15), encoded by k141_51524_8036_7254. KEGG R03013; MetaNetX MNXR100642.
- H2O + 2 NAD + L-Histidinol => 3 H+ + 2 NADH + L-Histidine in the cytosol. L-Histidinol:NAD+ oxidoreductase (EC 1.1.1.23), encoded by k141_8670_6759_7937. KEGG R01158; MetaNetX MNXR100587.
- NAD + L-Histidinol <=> H+ + NADH + L-Histidinal in the cytosol. L-Histidinol:NAD+ oxidoreductase (EC 1.1.1.23), encoded by k141_8670_6759_7937. KEGG R03012; MetaNetX MNXR107887.
- H2O + NAD + L-Histidinal => 2 H+ + NADH + L-Histidine in the cytosol. L-Histidinal:NAD+ oxidoreductase (EC 1.1.1.23), encoded by k141_8670_6759_7937. KEGG R01163; MetaNetX MNXR106847.
- 2-Oxoglutarate + L-histidinol-phosphate <=> L-Glutamate + imidazole acetol-phosphate in the cytosol. 5-Amino-2-oxopentanoate:2-oxoglutarate aminotransferase (EC 2.6.1.9), encoded by k141_8670_7946_8986. KEGG R03243; MetaNetX MNXR95852.
- D-erythro-imidazol-glycerol-phosphate => H2O + imidazole acetol-phosphate in the cytosol. D-erythro-1-(Imidazol-4-yl)glycerol 3-phosphate hydro-lyase (EC 4.2.1.19), encoded by k141_8670_8991_9581. KEGG R03457; MetaNetX MNXR100813.
- H+ + phosphoribosylformiminoaicar-phosphate <=> phosphoribulosylformimino-AICAR-phosphate in the cytosol. N-(5'-Phospho-D-ribosylformimino)-5-amino-1- (5''-phospho-D-ribosyl)-4-imidazolecarboxamide ketol-isomerase (EC 5.3.1.16), encoded by k141_8670_10203_10904. KEGG R04640; MetaNetX MNXR103169.

Genes: k141_8670_6052_6660, k141_8670_6759_7937, k141_51524_8036_7254, k141_8670_7946_8986, k141_8670_8991_9581, k141_8670_10203_10904